One subsystem of Clostridium_pasteurianum_BC1_SEED_model (Waschina/gapseqEval), a genome-scale metabolic model of Clostridium pasteurianum BC1: 9 reactions and 20 genes.
The model file names no subsystems; reactions are grouped by the subsystem or pathway that their identifiers have in BiGG, VMH, KEGG or MetaCyc, so a group may be only a fragment of its pathway.

1. 2 dehydro 3 deoxy D gluconate 6 phosphate D glyceraldehyde 3 phosphate lyase, EC 4.1.2.-, 4.1.2.14
   2-Keto-3-deoxy-6-phosphogluconate <=> Pyruvate + Glyceraldehyde3-phosphate  (cytosol_0)
   Genes: fig|86416.3.peg.4865 and fig|86416.3.peg.4865

2. sedoheptulose 7 phosphate D glyceraldehyde 3 phosphate glyceronetransferase, EC 2.2.1.2
   Glyceraldehyde3-phosphate + Sedoheptulose7-phosphate <=> D-fructose-6-phosphate + D-Erythrose4-phosphate  (cytosol_0)
   Genes: fig|86416.3.peg.582 or fig|86416.3.peg.4241

3. 2 deoxy D ribose 5 phosphate acetaldehyde lyase D glyceraldehyde 3 phosphate forming, EC 4.1.2.4
   deoxyribose-5-phosphate <=> Acetaldehyde + Glyceraldehyde3-phosphate  (cytosol_0)
   Genes: fig|86416.3.peg.3797

4. Sedoheptulose 7 phosphate D glyceraldehyde 3 phosphate glycolaldehyde transferase, EC 2.2.1.1
   Glyceraldehyde3-phosphate + Sedoheptulose7-phosphate <=> ribose-5-phosphate + D-Xylulose5-phosphate  (cytosol_0)
   Genes: fig|86416.3.peg.4407 or (fig|86416.3.peg.941 or fig|86416.3.peg.4027 or fig|86416.3.peg.3601) or (fig|86416.3.peg.3602 or fig|86416.3.peg.940 or fig|86416.3.peg.4028)

5. ATP D ribose 5 phosphate diphosphotransferase, EC 2.7.6.1
   ATP + ribose-5-phosphate <=> AMP + H+ + PRPP  (cytosol_0)
   Genes: fig|86416.3.peg.4585 or fig|86416.3.peg.1108

6. D-Ribose 1,5-phosphomutase, EC 5.4.2.2, 5.4.2.7
   Ribose 1-phosphate <=> ribose-5-phosphate  (cytosol_0)
   Genes: fig|86416.3.peg.2709 or fig|86416.3.peg.3941 or fig|86416.3.peg.3773

7. D-Ribulose-5-phosphate 3-epimerase, EC 5.1.3.1
   D-Ribulose5-phosphate <=> D-Xylulose5-phosphate  (cytosol_0)
   Genes: (fig|86416.3.peg.2439 or fig|86416.3.peg.4025) or (fig|86416.3.peg.3035 or fig|86416.3.peg.865)

8. 2-Deoxy-D-ribose 1-phosphate 1,5-phosphomutase, EC 5.4.2.7
   deoxyribose-1-phosphate <=> deoxyribose-5-phosphate  (cytosol_0)
   Genes: fig|86416.3.peg.2709 or fig|86416.3.peg.3773

9. ATP:D-ribose 5-phosphotransferase, EC 2.7.1.15
   D-Ribose + ATP => H+ + ADP + ribose-5-phosphate  (cytosol_0)
   Genes: unknown gene

Subsystem: Pentose phosphate pathway